1328.24 (emmamglass/PATHGENN): Phenylalanine, tyrosine and tryptophan biosynthesis
Organism: Streptococcus anginosus
16 reactions and 21 genes.
The model file names no subsystems; reactions are grouped by the subsystem or pathway that their identifiers have in BiGG, VMH, KEGG or MetaCyc, so a group may be only a fragment of its pathway.
The model names genes by KEGG entries, such as mut:GVT53_02980. These are probably homologs, not this organism's own genes.

- Shikimate + ATP <-> ADP + H+ + 3-phosphoshikimate in the cytosol. ATP:shikimate 3-phosphotransferase (EC 2.7.1.71), encoded by mut:GVT53_02980 or sang:SAIN_1188.
- 3-phosphoshikimate + Phosphoenolpyruvate -> 5-O--1-Carboxyvinyl-3-phosphoshikimate + Phosphate in the cytosol. 3-Phosphoshikimate 1-Carboxyvinyltransferase (EC 2.5.1.19), encoded by sans:DK43_03655.
- 5-O--1-Carboxyvinyl-3-phosphoshikimate -> Chorismate + Phosphate in the cytosol. Chorismate Synthase (EC 4.2.3.5), encoded by sans:DK43_03625.
- L-Glutamine + Chorismate -> Anthranilate + Pyruvate + L-Glutamate + H+ in the cytosol. ANS (EC 4.1.3.27), encoded by bxe:Bxe_A0954 or bba:Bd0234.
- Anthranilate + PRPP -> PPi + H+ + N-5-phosphoribosyl-anthranilate in the cytosol. ANPRT (EC 2.4.2.18), encoded by daa:AKL17_1428.
- N-5-phosphoribosyl-anthranilate <-> 1-(2-carboxyphenylamino)-1-deoxyribulose 5-phosphate in the cytosol. Pra Isomerase (EC 5.3.1.24), encoded by llj:LG36_0914.
- NH3 + Chorismate -> H2O + Pyruvate + H+ + Anthranilate in the cytosol. Chorismate Pyruvate-Lyase (Amino-Accepting; Anthranilate-Forming) (EC 4.1.3.27), encoded by bxe:Bxe_A0954 or bba:Bd0234.
- Chorismate -> Prephenate in the cytosol. Chorismate Mutase (EC 5.4.99.5), encoded by sans:DK43_06280.
- Pretyrosine + Oxaloacetate <-> Prephenate + L-Aspartate in the cytosol. L-arogenate:2-oxoglutarate aminotransferase (EC 2.6.1.57, 2.6.1.78), encoded by mdv:C5Q96_00430.
- H+ + Prephenate -> H2O + CO2 + Phenylpyruvate in the cytosol. Prephenate Dehydratase (EC 4.2.1.51, 4.2.1.91), encoded by fcn:FN3523_0175 or yro:CH64_3411 or fva:FV113G1_16900 or ful:C4N20_13790 or sang:SAIN_1187.
- NAD + Prephenate -> NADH + CO2 + p-hydroxyphenylpyruvate in the cytosol. Prephenate Dehydrogenase (EC 1.3.1.12), encoded by sans:DK43_03640.
- H+ + Pretyrosine -> H2O + CO2 + L-Phenylalanine in the cytosol. L-Arogenate hydro-lyase (decarboxylating) (EC 4.2.1.51, 4.2.1.91), encoded by fcn:FN3523_0175 or yro:CH64_3411 or fva:FV113G1_16900 or ful:C4N20_13790 or sang:SAIN_1187.
- H2O + Phosphoenolpyruvate + D-Erythrose4-phosphate -> DAHP + Phosphate in the cytosol. Dahpsyn-Rxn.N (EC 2.5.1.54, 4.1.2.15), encoded by sans:DK43_02305 or sans:DK43_02310.
- DAHP -> Phosphate + 5-Dehydroquinate in the cytosol. 3-Dehydroquinate-Synthase-Rxn.D (EC 4.2.3.4), encoded by sans:DK43_03620.
- 5-Dehydroquinate <-> 3-Dehydroshikimate + H2O in the cytosol. 3-DEHYDROQUINATE-DEHYDRATASE-RXN (EC 4.2.1.10), encoded by sans:DK43_03610.
- NADP + Shikimate <-> NADPH + H+ + 3-Dehydroshikimate in the cytosol. Shikimate 5-Dehydrogenase (EC 1.1.1.25, 1.1.1.282), encoded by sans:DK43_03615.

Genes: sans:DK43_03655, mut:GVT53_02980, sang:SAIN_1188, mdv:C5Q96_00430, fcn:FN3523_0175, yro:CH64_3411, fva:FV113G1_16900, ful:C4N20_13790, sang:SAIN_1187, sans:DK43_03625, bxe:Bxe_A0954, bba:Bd0234, sans:DK43_06280, llj:LG36_0914, daa:AKL17_1428, sans:DK43_02305, sans:DK43_02310, sans:DK43_03610, sans:DK43_03615, sans:DK43_03620, sans:DK43_03640